One subsystem of bc1008 (lanl/metconsin), a genome-scale metabolic model of an organism or community that the file does not name: 9 reactions and 1 gene.
The model file names no subsystems; reactions are grouped by the subsystem or pathway that their identifiers have in BiGG, VMH, KEGG or MetaCyc, so a group may be only a fragment of its pathway.

- Glycerol-3-phosphate + Dodecanoyl-ACP => ACP + 1-dodecanoyl-sn-glycerol 3-phosphate in the cytosol. glycerol-3-phosphate acyltransferase (C12:0) (EC 2.3.1.15), encoded by IKICCEKL_01965.
- 2 H+ + Glycerol-3-phosphate + Tetradecenoyl-ACP => ACP + 1-tetradec-7-enoyl-sn-glycerol 3-phosphate in the cytosol. glycerol-3-phosphate acyltransferase (C14:1) (EC 2.3.1.15), encoded by IKICCEKL_01965.
- 2 H+ + Glycerol-3-phosphate + Palmitoyl-ACP => ACP + 1-hexadecanoyl-sn-glycerol 3-phosphate in the cytosol. glycerol-3-phosphate acyltransferase (C16:0) (EC 2.3.1.15), encoded by IKICCEKL_01965.
- ATP + 1,2-Diacyl-sn-glycerol dioctadecanoyl => ADP + 1,2-dioctadecanoyl-sn-glycerol 3-phosphate in the cytosol. diacylglycerol kinase (n-C18:0) (EC 2.7.1.107), no gene assigned.
- CMP + 1,2-dioctadecanoyl-sn-glycerol 3-phosphate + H+ => H2O + CDP-1,2-dioctadecanoylglycerol in the cytosol. CDP-Diacylglycerol pyrophostatase (n-C18:0) (EC 3.6.1.26), no gene assigned.
- CDP-1,2-dioctadecanoylglycerol + L-Serine => phosphatidylserine dioctadecanoyl + 2 H+ + CMP in the cytosol. Phosphatidylserine syntase (n-C18:0) (EC 2.7.8.8), no gene assigned.
- phosphatidylserine dioctadecanoyl + 2 H+ => CO2 + phosphatidylethanolamine dioctadecanoyl in the cytosol. Phosphatidylserine decarboxylase (n-C18:0) (EC 4.1.1.65), no gene assigned.
- 1,2-dioctadecanoyl-sn-glycerol 3-phosphate + Phosphatidylglycerol dioctadecanoyl => cardiolipin tetraoctadecanoyl + H2O in the cytosol. cardiolipin hydrolase (periplasm, n-C18:0), no gene assigned.
- cardiolipin tetraoctadecanoyl + Glycerol => 2 Phosphatidylglycerol dioctadecanoyl in the cytosol. cardiolipin synthase (periplasmic, n-C18:0), no gene assigned.

Subsystem: Glycerophospholipid metabolism